Pathway: Biosynthesis of nucleotide sugars - Enterococcus cecorum
KEGG pathway ecec01250
Organism: Enterococcus cecorum (Prokaryotes > Bacteria > Bacilli > Enterococcus)
Genes are placed on KEGG's reference pathway by orthology. The organism may not use every step.
Class: Pathway map

UDP-MurNAc biosynthesis, Fru-6P => UDP-MurNAc (module M00995, complete in this genome)
1) D-Fructose 6-phosphate => D-Glucosamine 6-phosphate. L-Glutamine + D-Fructose 6-phosphate <=> L-Glutamate + D-Glucosamine 6-phosphate (R00768, EC 2.6.1.16). Catalysed by glutamine---fructose-6-phosphate transaminase (isomerizing): glmS_2 (NCTC12421_00992).
2) D-Glucosamine 6-phosphate => alpha-D-Glucosamine 1-phosphate. alpha-D-Glucosamine 1-phosphate <=> D-Glucosamine 6-phosphate (R02060, EC 5.4.2.10). Catalysed by phosphoglucosamine mutase: glmM_1 (NCTC12421_00579), glmM_2 (NCTC12421_00990).
3) alpha-D-Glucosamine 1-phosphate => N-Acetyl-alpha-D-glucosamine 1-phosphate. Acetyl-CoA + alpha-D-Glucosamine 1-phosphate <=> CoA + N-Acetyl-alpha-D-glucosamine 1-phosphate (R05332, EC 2.3.1.157). Catalysed by bifunctional UDP-N-acetylglucosamine pyrophosphorylase / glucosamine-1-phosphate N-acetyltransferase: glmU (NCTC12421_02292).
4) N-Acetyl-alpha-D-glucosamine 1-phosphate => UDP-N-acetyl-alpha-D-glucosamine. UTP + N-Acetyl-alpha-D-glucosamine 1-phosphate <=> Diphosphate + UDP-N-acetyl-alpha-D-glucosamine (R00416, EC 2.7.7.23). Catalysed by bifunctional UDP-N-acetylglucosamine pyrophosphorylase / glucosamine-1-phosphate N-acetyltransferase: glmU.
5) UDP-N-acetyl-alpha-D-glucosamine => UDP-N-acetyl-3-(1-carboxyvinyl)-D-glucosamine. Phosphoenolpyruvate + UDP-N-acetyl-alpha-D-glucosamine <=> UDP-N-acetyl-3-(1-carboxyvinyl)-D-glucosamine + Orthophosphate (R00660, EC 2.5.1.7). Catalysed by UDP-N-acetylglucosamine 1-carboxyvinyltransferase: murAB (NCTC12421_00727), murAA (NCTC12421_00836).
6) UDP-N-acetyl-3-(1-carboxyvinyl)-D-glucosamine => UDP-N-acetylmuramate. UDP-N-acetylmuramate + NAD+ <=> UDP-N-acetyl-3-(1-carboxyvinyl)-D-glucosamine + NADH + H+ (R03191, EC 1.3.1.98). Catalysed by UDP-N-acetylmuramate dehydrogenase: murB (NCTC12421_00773). Alternatively: UDP-N-acetylmuramate + NADP+ <=> UDP-N-acetyl-3-(1-carboxyvinyl)-D-glucosamine + NADPH + H+ (R03192, EC 1.3.1.98). Catalysed by UDP-N-acetylmuramate dehydrogenase: murB.

dTDP-L-Rha biosynthesis, Glc-1P => dTDP-L-Rha (module M00793, complete in this genome)
1) D-Glucose 1-phosphate => dTDP-glucose. dTTP + D-Glucose 1-phosphate <=> Diphosphate + dTDP-glucose (R02328, EC 2.7.7.24). Catalysed by glucose-1-phosphate thymidylyltransferase: rmlA1 (NCTC12421_01511).
2) dTDP-glucose => dTDP-4-oxo-6-deoxy-D-glucose. dTDP-glucose <=> dTDP-4-oxo-6-deoxy-D-glucose + H2O (R06513, EC 4.2.1.46). Catalysed by dTDP-glucose 4,6-dehydratase: rmlB (NCTC12421_01509).
3) dTDP-4-oxo-6-deoxy-D-glucose <=> dTDP-4-dehydro-beta-L-rhamnose (R06514, EC 5.1.3.13). Catalysed by dTDP-4-dehydrorhamnose 3,5-epimerase: rfbC_1 (NCTC12421_00057), rfbC_2 (NCTC12421_01510).
4) dTDP-4-dehydro-beta-L-rhamnose => dTDP-L-rhamnose. dTDP-L-rhamnose + NADP+ <=> dTDP-4-dehydro-beta-L-rhamnose + NADPH + H+ (R02777, EC 1.1.1.133). Catalysed by dTDP-4-dehydrorhamnose reductase: rfbD (NCTC12421_00004), strL (NCTC12421_01508).

UDP-Glc biosynthesis, Glc => UDP-Glc (module M00549, complete in this genome)
1) alpha-D-Glucose => alpha-D-Glucose 6-phosphate. ATP + alpha-D-Glucose <=> ADP + alpha-D-Glucose 6-phosphate (R01786, EC 2.7.1.2). Catalysed by glucokinase: glcK (NCTC12421_01527).
2) alpha-D-Glucose 6-phosphate => D-Glucose 1-phosphate. D-Glucose 1-phosphate <=> alpha-D-Glucose 6-phosphate (R00959, EC 5.4.2.2). Catalysed by phosphoglucomutase: pgcA (NCTC12421_00895).
3) D-Glucose 1-phosphate => UDP-glucose. UTP + D-Glucose 1-phosphate <=> Diphosphate + UDP-glucose (R00289, EC 2.7.7.9). Catalysed by UTP--glucose-1-phosphate uridylyltransferase: gtaB (NCTC12421_00874).

UDP-Gal biosynthesis, Gal => UDP-Gal (module M00554, complete in this genome)
1) alpha-D-Galactose => alpha-D-Galactose 1-phosphate. ATP + alpha-D-Galactose <=> ADP + alpha-D-Galactose 1-phosphate (R01092, EC 2.7.1.6). Catalysed by galactokinase: galK (NCTC12421_01524).
2) alpha-D-Galactose 1-phosphate => UDP-alpha-D-galactose. UDP-glucose + alpha-D-Galactose 1-phosphate <=> D-Glucose 1-phosphate + UDP-alpha-D-galactose (R00955, EC 2.7.7.12). Catalysed by UDPglucose--hexose-1-phosphate uridylyltransferase: NCTC12421_01522.

UDP-GlcA/GalA biosynthesis, UDP-Glc => UDP-GlcA => UDP-GalA (module M00999, complete in this genome)
1) UDP-glucose => UDP-glucuronate. UDP-glucose + H2O + 2 NAD+ <=> UDP-glucuronate + 2 NADH + 2 H+ (R00286, EC 1.1.1.22). Catalysed by UDPglucose 6-dehydrogenase: ugd (NCTC12421_00565).
2) UDP-glucuronate <=> UDP-D-galacturonate (R01385, EC 5.1.3.6). Catalysed by UDP-glucuronate 4-epimerase: rfbB (NCTC12421_00566).

UDP-Galf biosynthesis, UDP-Glc => UDP-Galf (module M01004, complete in this genome)
1) UDP-glucose <=> UDP-alpha-D-galactose (R00291, EC 5.1.3.2). Catalysed by UDP-glucose 4-epimerase: galE (NCTC12421_00578), galE3 (NCTC12421_01523).
2) UDP-alpha-D-galactose <=> UDP-alpha-D-galactofuranose (R00505, EC 5.4.99.9). Catalysed by UDP-galactopyranose mutase: glf (NCTC12421_00109).

Further reactions
- UDP-N-acetyl-alpha-D-glucosamine => UDP-2-acetamido-4-dehydro-2,6-dideoxyglucose. UDP-N-acetyl-alpha-D-glucosamine <=> UDP-2-acetamido-4-dehydro-2,6-dideoxyglucose + H2O (R10266, EC 4.2.1.135). Catalysed by UDP-N-acetylglucosamine 4,6-dehydratase: capD (NCTC12421_00567).
- D-Fructose 6-phosphate <=> D-Mannose 6-phosphate. D-Mannose 6-phosphate <=> D-Fructose 6-phosphate (R00772, EC 5.3.1.8). Catalysed by mannose-6-phosphate isomerase: gmuF (NCTC12421_02118).
- D-Glucose 1-phosphate => ADP-glucose. ATP + D-Glucose 1-phosphate <=> Diphosphate + ADP-glucose (R00948, EC 2.7.7.27). Catalysed by glucose-1-phosphate adenylyltransferase: glgC_1 (NCTC12421_01355), glgC_2 (NCTC12421_01356).
- alpha-D-Glucose 6-phosphate <=> D-Fructose 6-phosphate (R13199, EC 5.3.1.9). Catalysed by glucose-6-phosphate isomerase: pgi (NCTC12421_01615).
- UDP-L-arabinose <=> UDP-L-arabinofuranose (R09009, EC 5.4.99.9). Catalysed by UDP-galactopyranose mutase: glf.
- D-Fructose => D-Fructose 6-phosphate. ATP + D-Fructose <=> ADP + D-Fructose 6-phosphate (R00760, EC 2.7.1.4). Catalysed by fructokinase: gmuE (NCTC12421_01728).

Modules complete in this genome
- UDP-Glc biosynthesis, Glc => UDP-Glc (M00549)
- UDP-Gal biosynthesis, Gal => UDP-Gal (M00554)
- dTDP-L-Rha biosynthesis, Glc-1P => dTDP-L-Rha (M00793)
- UDP-GlcNAc biosynthesis, prokaryotes, Fru-6P => UDP-GlcNAc (M00909)
- UDP-MurNAc biosynthesis, Fru-6P => UDP-MurNAc (M00995)
- UDP-GlcA/GalA biosynthesis, UDP-Glc => UDP-GlcA => UDP-GalA (M00999)
- UDP-Galf biosynthesis, UDP-Glc => UDP-Galf (M01004)
